Organism: Providencia alcalifaciens DSM 30120
Category: Metabolite Pathway / Metabolic
Propagated by homology from SMP0000996

Description:
Leucine biosynthesis involves a five-step conversion process starting with a 3-methyl-2-oxovaleric acid interacting with acetyl-CoA and a water molecule through a 2-isopropylmalate synthase resulting in Coenzyme A, hydrogen Ion and 2-isopropylmalic acid. The latter compound reacts with isopropylmalate isomerase which dehydrates the compound resulting in a Isopropylmaleate. This compound reacts with water through a isopropylmalate isomerase resulting in 3-isopropylmalate. This compound interacts with a NAD-driven D-malate / 3-isopropylmalate dehydrogenase results in 2-isopropyl-3-oxosuccinate. This compound interacts spontaneously with hydrogen resulting in the release of carbon dioxide and ketoleucine. Ketoleucine interacts in a reversible reaction with L-glutamic acid through a branched-chain amino-acid aminotransferase resulting in Oxoglutaric acid and L-leucine. 2-isopropylmalate synthase and terminal transaminase TyrB can both be suppressed by leucine. 2-keto-isovalerate and tyrosine can both inhibit the TyrB, which lead to absence of IlvE activity. Without IlvE activity, 2-ketoisocaproate could not convert to leucine since branched-chain amino-acid aminotransferase (IlvE) is the only enzyme to facilitate the reaction.

Pathway: Secondary Metabolites: Leucine Biosynthesis (SMP0456614)